Cardiolipin Biosynthesis CL(18:2(9Z,11Z)/18:2(9Z,11Z)/18:2(9Z,11Z)/20:4(5Z,8Z,11Z,14Z)) (SMP0216541)

Organism: Homo sapiens
Category: Metabolite Pathway / Metabolic

Summary
Cardiolipin (CL) is an important component of the inner mitochondrial membrane where it constitutes about 20% of the total lipid composition. It is essential for the optimal function of numerous enzymes that are involved in mitochondrial energy metabolism (Wikipedia). Cardiolipin biosynthesis occurs mainly in the mitochondria, but there also exists an alternative synthesis route for CDP-diacylglycerol that takes place in the endoplasmic reticulum. This second route may supplement this pathway. All membrane-localized enzymes are coloured dark green in the image. First, dihydroxyacetone phosphate (or glycerone phosphate) from glycolysis is used by the cytosolic enzyme glycerol-3-phosphate dehydrogenase [NAD(+)] to synthesize sn-glycerol 3-phosphate. Second, the mitochondrial outer membrane enzyme glycerol-3-phosphate acyltransferase esterifies an acyl-group to the sn-1 position of sn-glycerol 3-phosphate to form 1-acyl-sn-glycerol 3-phosphate (lysophosphatidic acid or LPA). Third, the enzyme 1-acyl-sn-glycerol-3-phosphate acyltransferase converts LPA into phosphatidic acid (PA or 1,2-diacyl-sn-glycerol 3-phosphate) by esterifying an acyl-group to the sn-2 position of the glycerol backbone. PA is then transferred to the inner mitochondrial membrane to continue cardiolipin synthesis. Fourth, magnesium-dependent phosphatidate cytidylyltransferase catalyzes the conversion of PA into CDP-diacylglycerol. Fifth, CDP-diacylglycerol--glycerol-3-phosphate 3-phosphatidyltransferase synthesizes phosphatidylglycerophosphate (PGP). Sixth, phosphatidylglycerophosphatase and protein-tyrosine phosphatase dephosphorylates PGP to form phosphatidylglycerol (PG). Last, cardiolipin synthase catalyzes the synthesis of cardiolipin by transferring a phosphatidyl group from a second CDP-diacylglycerol to PG. It requires a divalent metal cation cofactor.

Reactions among these elements
1. Dihydroxyacetone phosphate + NADH => Glycerol 3-phosphate + NAD; enzyme: Glycerol-3-phosphate dehydrogenase [NAD(+)], cytoplasmic (GPD1)

Proteins
Glycerol-3-phosphate dehydrogenase [NAD(+)], cytoplasmic (GPD1, P21695); 1-Acyl-sn-glycerol-3-phosphate acyltransferase epsilon (AGPAT5, Q9NUQ2); Phosphatidate cytidylyltransferase 2 (CDS2, O95674); CDP-diacylglycerol--glycerol-3-phosphate 3-phosphatidyltransferase, mitochondrial (PGS1, Q32NB8); Phosphatidylglycerophosphatase and protein-tyrosine phosphatase 1 (PTPMT1, Q8WUK0); Cardiolipin synthase (CRLS1, Q9UJA2); Glycerol-3-phosphate acyltransferase

Genes in the diagram
GPAM

Metabolites
(9Z,11Z)-Octadecadienoyl-CoA; CDP-DG(18:2(9Z,11Z)/18:2(9Z,11Z)); Coenzyme A; Cytidine monophosphate; Cytidine triphosphate; Dihydroxyacetone phosphate; Glycerol 3-phosphate; Hydrogen Ion; NAD; NADH; PG(16:0/16:0); Phosphate; Pyrophosphate; Water

References
PMID 16678169, PMID 21173190, PMID 22409430, PMID 18238778, PMID 16460752, PMID 24549054, PMID 7772607, PMID 14702039, PMID 17974005